Vitamin B6 metabolism in Escherichia coli str K 12 substr DH10B
Subsystem of AGORA2 Escherichia coli str K 12 substr DH10B, a genome-scale metabolic model of Escherichia coli str K 12 substr DH10B, version 2.01. It holds 13 reactions and 14 genes.

reaction | equation | compartment | EC | gene rule | PMID
E4PD: Erythrose 4-phosphate dehydrogenase | D-Erythrose 4-phosphate + H2O + NAD+ ⇌ 4-Phospho-D-erythronate + 2 H+ + NADH | cytosol | 1.2.1.72 | (ECDH10B_RS07930 or ECDH10B_RS09810) or ECDH10B_RS15735 | -
PERD: Erythronate 4-phosphate (4per) dehydrogenase | 4-Phospho-D-erythronate + NAD+ ⇌ H+ + NADH + 2-Oxo-3-hydroxy-4-phosphobutanoate | cytosol | 1.1.1.290 | 316385.7.2508_3.peg | -
OHPBAT: O-Phospho-4-hydroxy-L-threonine:2-oxoglutarate aminotransferase | L-glutamate + 2-Oxo-3-hydroxy-4-phosphobutanoate ⇌ 2-Oxoglutarate + O-Phospho-4-hydroxy-L-threonine | cytosol | 2.6.1.52 | 316385.7.988.peg | -
4HTHRS: 4-Hydroxy-L-threonine synthase | H2O + O-Phospho-4-hydroxy-L-threonine → 4-Hydroxy-L-threonine + phosphate | cytosol | 4.2.3.1 | ECDH10B_RS00020 | -
PHTHRDH: NAD-dependent threonine 4-phosphate dehydrogenase | NAD+ + O-Phospho-4-hydroxy-L-threonine ⇌ 2-Amino-3-oxo-4-phosphonooxybutyrate + H+ + NADH | cytosol | 1.1.1.262 | 316385.7.54_6.peg | -
AMOPBHL: 4-hydroxythreonine-4-phosphate dehydrogenase | 2-Amino-3-oxo-4-phosphonooxybutyrate + H+ → 3-Amino-2-oxopropyl phosphate + CO2 | cytosol | 1.1.1.262 | - | -
PDX5PSYN: pyridoxine 5-phosphate synthase | 3-Amino-2-oxopropyl phosphate + 1-deoxy-D-xylulose 5-phosphate → 2 H2O + H+ + Pyridoxine 5-phosphate + phosphate | cytosol | 2.6.99.2 | 316385.7.2760.peg | -
PDX5PO: Pyridoxine 5-Phosphate Oxidase | O2 + Pyridoxine 5-phosphate → Hydrogen peroxide + Pyridoxal 5-phosphate | cytosol | 1.4.3.5 | 316385.7.1795.peg | -
PDX5PO2: pyridoxine 5-phosphate oxidase (anaerboic | NAD+ + Pyridoxine 5-phosphate → H+ + NADH + Pyridoxal 5-phosphate | cytosol | 1.4.3.5 | - | -
PYDAMK: Pyridoxamine Kinase | ATP + Pyridoxamine → ADP + H+ + Pyridoxamine 5-phosphate | cytosol | 2.7.1.35 | ECDH10B_RS13130 or ECDH10B_RS09065 | -
PYAM5POr: Pyridoxamine 5-Phosphate Oxidase | H2O + O2 + Pyridoxamine 5-phosphate → Hydrogen peroxide + Ammonium + Pyridoxal 5-phosphate | cytosol | 1.4.3.5 | ECDH10B_RS09075 | -
PYDXK: Pyridoxal Kinase | ATP + Pyridoxal → ADP + H+ + Pyridoxal 5-phosphate | cytosol | 2.7.1.35 | 316385.7.1793_11.peg or 316385.7.2603_11.peg | -
PYDXNK: Pyridoxine Kinase | ATP + Pyridoxine → ADP + H+ + Pyridoxine 5-phosphate | cytosol | 2.7.1.35 | ECDH10B_RS13130 or ECDH10B_RS09065 | -